One subsystem of filtered-Reactions.tbl (DriesClose/Validation-PaRMMoSaHN), a genome-scale metabolic model of an organism or community that the file does not name: 3 reactions and 1 gene.

reaction | equation | compartment | EC | gene rule | PMID
(R)-4'-Phosphopantothenate:L-cysteine ligase | CTP + L-Cysteine + 4-phosphopantothenate -> PPi + 2 H+ + CMP + (R)-4'-Phosphopantothenoyl-L-cysteine | cytosol | 6.3.2.5 | EGBHEG_19380 | -
N-[(R)-4'-Phosphopantothenoyl]-L-cysteine carboxy-lyase | H+ + (R)-4'-Phosphopantothenoyl-L-cysteine -> CO2 + Phosphopantetheine | cytosol | 4.1.1.36 | EGBHEG_19380 | -
(R)-4'-Phosphopantothenate:L-cysteine ligase | ATP + L-Cysteine + 4-phosphopantothenate -> PPi + 2 H+ + AMP + (R)-4'-Phosphopantothenoyl-L-cysteine | cytosol | 6.3.2.5 | EGBHEG_19380 | -

Subsystem: coenzyme A biosynthesis I (prokaryotic)